Biotin metabolism in Leptospira santarosai serovar Shermani str. LT 821
Subsystem of KBase model GCF_000313175.2, a genome-scale metabolic model of Leptospira santarosai serovar Shermani str. LT 821. It holds 3 reactions and 3 genes.
The model file names no subsystems; reactions are grouped by the subsystem or pathway that their identifiers have in BiGG, VMH, KEGG or MetaCyc, so a group may be only a fragment of its pathway.

- L-Alanine + H+ + Pimeloyl-CoA => CoA + CO2 + 8-Amino-7-oxononanoate in the cytosol. 6-Carboxyhexanoyl-CoA:L-alanine C-carboxyhexanoyltransferase (decarboxylating) (EC 2.3.1.47), encoded by LSS_RS07670.
- S-Adenosyl-L-methionine + 8-Amino-7-oxononanoate <=> 7-8-Diaminononanoate + S-Adenosyl-4-methylthio-2-oxobutanoate in the cytosol. S-Adenosyl-L-methionine:8-amino-7-oxononanoate aminotransferase (EC 2.6.1.62), encoded by bioA [LSS_RS07680].
- ATP + CO2 + 7-8-Diaminononanoate => ADP + Phosphate + 3 H+ + Dethiobiotin in the cytosol. 7,8-Diaminononanoate:carbon-dioxide cyclo-ligase (EC 6.3.3.3), encoded by bioD [LSS_RS07675].